One subsystem of SRR9205724.asm1 (Gibbons-Lab/2021_microbiome_course_data), a genome-scale metabolic model of an organism or community that the file does not name: 5 reactions and 9 genes.
The model file names no subsystems; reactions are grouped by the subsystem or pathway that their identifiers have in BiGG, VMH, KEGG or MetaCyc, so a group may be only a fragment of its pathway.

reaction | equation | compartment | EC | gene rule | PMID
FRD5 | Fumarate + Menaquinol 6 => Menaquinone 6 + Succinate | cytosol | 1.3.99.1 | - | -
2-oxoglutarate synthase (rev) | 2-Oxoglutarate + CoA + Oxidized ferredoxin => H+ + CO2 + Reduced ferredoxin + Succinyl-CoA | cytosol | 1.2.7.3 | k141_110_10 and k141_110_11 | -
Pyruvate carboxylase | ATP + Bicarbonate + Pyruvate => ADP + H+ + Oxaloacetate + Phosphate | cytosol | 6.4.1.1 | k141_50_62 or k141_88_23 or k141_88_24 or k141_96_29 or (k141_88_23 and k141_96_29) | -
Pyruvate dehydrogenase (dihydrolipoamide dehydrogenase) reversible | Dihydrolipoamide + NAD+ => H+ + Lipoamide + NADH | cytosol | 1.8.1.4 | k141_117_30 or k141_33_27 or k141_87_72 | -
Oxoglutarate dehydrogenase (lipoamide) | 2-Oxoglutarate + H+ + Lipoamide <=> CO2 + S Succinyldihydrolipoamide | cytosol | 1.2.4.2 | - | -

Genes: k141_110_10, k141_110_11, k141_50_62, k141_88_23, k141_88_24, k141_96_29, k141_117_30, k141_33_27, k141_87_72

Subsystem: TCA cycle